AGORA2 Yersinia enterocolitica subsp palearctica 556 8265: Transport, periplasmatic (part 1 of 2)
Organism: Yersinia enterocolitica subsp palearctica 556 8265
339 reactions.

1. 2-Demethylmenaquinone 8 diffusion extracellular to periplasm (2DMMQ8tex)
   2-Demethylmenaquinone 8 [extracellular space] ⇌ 2-Demethylmenaquinone 8 [periplasm]

2. 2-Demethylmenaquinone 8 uptake via ABC transporter, periplasmatic (2DMMQ8abcpp)
   2-Demethylmenaquinone 8 [periplasm] + ATP [cytosol] + H2O [cytosol] → 2-Demethylmenaquinone 8 [cytosol] + ADP [cytosol] + H+ [cytosol] + phosphate [cytosol]

3. L-dopa diffusion extracellular to periplasm (34DHPHEtex)
   L-dopa [extracellular space] ⇌ L-dopa [periplasm]

4. L-Dopa/Dopamine antiport, periplasmatic (DOPA34DHPHEtpp)
   L-dopa [periplasm] + Dopamine [cytosol] ⇌ L-dopa [cytosol] + Dopamine [periplasm]

5. Dopamine diffusion extracellular to periplasm (DOPAtex)
   Dopamine [extracellular space] ⇌ Dopamine [periplasm]

6. 4-Aminobutanoate diffusion extracellular to periplasm (4ABUTtex)
   4-Aminobutanoate [extracellular space] ⇌ 4-Aminobutanoate [periplasm]

7. 4-aminobutyrate/glutamate antiport, periplasmatic (GLUABUTt7pp)
   4-Aminobutanoate [cytosol] + L-glutamate [periplasm] ⇌ 4-Aminobutanoate [periplasm] + L-glutamate [cytosol]

8. L-glutamate transport via proton symport, reversible, periplasmatic (GLUt2rpp)
   L-glutamate [periplasm] + H+ [periplasm] ⇌ L-glutamate [cytosol] + H+ [cytosol]

9. 5-Fluorouracil diffusion extracellular to periplasm (5FURAtex)
   5-Fluorouracil [extracellular space] ⇌ 5-Fluorouracil [periplasm]

10. 5-Fluorouracil transport via Faciliated Diffusion, periplasmatic (5FURAtpp)
   5-Fluorouracil [periplasm] ⇌ 5-Fluorouracil [cytosol]

11. acetaldehyde diffusion extracellular to periplasm (ACALDtex)
   Acetaldehyde [extracellular space] ⇌ Acetaldehyde [periplasm]

12. Acetaldehyde Reversible Transport, periplasmatic (ACALDtpp)
   Acetaldehyde [periplasm] ⇌ Acetaldehyde [cytosol]

13. N-acetyl-D-glucosamine diffusion extracellular to periplasm (ACGAMtex)
   N-acetyl-D-glucosamine [extracellular space] ⇌ N-acetyl-D-glucosamine [periplasm]

14. N-Acetyl-D-glucosamine transport via PEP:Pyr PTS, periplasmatic (ACGAptspp)
   N-acetyl-D-glucosamine [periplasm] + Phosphoenolpyruvate [cytosol] → N-acetyl-D-glucosamine 6-phosphate(2-) [cytosol] + Pyruvate [cytosol]

15. N-acetylneuraminate diffusion extracellular to periplasm (ACNAMtex)
   N-acetylneuraminate [extracellular space] ⇌ N-acetylneuraminate [periplasm]

16. N-acetylneuraminic acid uptake via ABC transporter, periplasmatic (ACNAMabcpp)
   N-acetylneuraminate [periplasm] + ATP [cytosol] + H2O [cytosol] → N-acetylneuraminate [cytosol] + ADP [cytosol] + H+ [cytosol] + phosphate [cytosol]

17. acetate diffusion extracellular to periplasm (ACtex)
   Acetate [extracellular space] ⇌ Acetate [periplasm]

18. acetate transporter, periplasmatic (ACtrpp)
   Acetate [periplasm] ⇌ Acetate [cytosol]

19. Adenosylcobalamin diffusion extracellular to periplasm (ADOCBLtex)
   Adenosylcobalamin [extracellular space] ⇌ Adenosylcobalamin [periplasm]

20. Adenosylcobalamin transport via ABC system, periplasmatic (ADOCBLabcpp)
   Adenosylcobalamin [periplasm] + ATP [cytosol] + H2O [cytosol] → Adenosylcobalamin [cytosol] + ADP [cytosol] + H+ [cytosol] + phosphate [cytosol]

21. L-alanyl-L-aspartate diffusion extracellular to periplasm (ALAASPtex)
   L-alanyl-L-aspartate [extracellular space] ⇌ L-alanyl-L-aspartate [periplasm]

22. L-alanyl-L-aspartate transport via ABC system, periplasmatic (ALAASPabcpp)
   L-alanyl-L-aspartate [periplasm] + ATP [cytosol] + H2O [cytosol] → ADP [cytosol] + L-alanyl-L-aspartate [cytosol] + H+ [cytosol] + phosphate [cytosol]

23. L-alanyl-L-glutamine diffusion extracellular to periplasm (ALAGLNtex)
   L-alanyl-L-glutamine [extracellular space] ⇌ L-alanyl-L-glutamine [periplasm]

24. L-alanyl-L-glutamine transport via ABC system, periplasmatic (ALAGLNabcpp)
   L-alanyl-L-glutamine [periplasm] + ATP [cytosol] + H2O [cytosol] → ADP [cytosol] + L-alanyl-L-glutamine [cytosol] + H+ [cytosol] + phosphate [cytosol]

25. L-alanyl-L-glutamate diffusion extracellular to periplasm (ALAGLUtex)
   L-alanyl-L-glutamate [extracellular space] ⇌ L-alanyl-L-glutamate [periplasm]

26. L-alanyl-L-glutamate transport via ABC system, periplasmatic (ALAGLUabcpp)
   L-alanyl-L-glutamate [periplasm] + ATP [cytosol] + H2O [cytosol] → ADP [cytosol] + L-alanyl-L-glutamate [cytosol] + H+ [cytosol] + phosphate [cytosol]

27. L-alanylglycine diffusion extracellular to periplasm (ALAGLYtex)
   L-alanylglycine [extracellular space] ⇌ L-alanylglycine [periplasm]

28. L-alanylglycine transport via ABC system, periplasmatic (ALAGLYabcpp)
   L-alanylglycine [periplasm] + ATP [cytosol] + H2O [cytosol] → ADP [cytosol] + L-alanylglycine [cytosol] + H+ [cytosol] + phosphate [cytosol]

29. L-alanyl-L-histidine diffusion extracellular to periplasm (ALAHIStex)
   L-alanyl-L-histidine [extracellular space] ⇌ L-alanyl-L-histidine [periplasm]

30. L-alanyl-L-histidine transport via ABC system, periplasmatic (ALAHISabcpp)
   L-alanyl-L-histidine [periplasm] + ATP [cytosol] + H2O [cytosol] → ADP [cytosol] + L-alanyl-L-histidine [cytosol] + H+ [cytosol] + phosphate [cytosol]

31. L-alanyl-L-leucine diffusion extracellular to periplasm (ALALEUtex)
   L-alanyl-L-leucine [extracellular space] ⇌ L-alanyl-L-leucine [periplasm]

32. L-alanyl-L-leucine transport via ABC system, periplasmatic (ALALEUabcpp)
   L-alanyl-L-leucine [periplasm] + ATP [cytosol] + H2O [cytosol] → ADP [cytosol] + L-alanyl-L-leucine [cytosol] + H+ [cytosol] + phosphate [cytosol]

33. L-alanyl-L-threonine diffusion extracellular to periplasm (ALATHRtex)
   L-alanyl-L-threonine [extracellular space] ⇌ L-alanyl-L-threonine [periplasm]

34. L-alanyl-L-threonine transport via ABC system, periplasmatic (ALATHRabcpp)
   L-alanyl-L-threonine [periplasm] + ATP [cytosol] + H2O [cytosol] → ADP [cytosol] + L-alanyl-L-threonine [cytosol] + H+ [cytosol] + phosphate [cytosol]

35. D-alanine diffusion extracellular to periplasm (ALA_Dtex)
   D-alanine [extracellular space] ⇌ D-alanine [periplasm]

36. D-Alanine Transport via Proton Symport, periplasmatic (DALAt2rpp)
   D-alanine [periplasm] + H+ [periplasm] ⇌ D-alanine [cytosol] + H+ [cytosol]

37. L-alanine diffusion extracellular to periplasm (ALA_Ltex)
   L-alanine [extracellular space] ⇌ L-alanine [periplasm]

38. Transport of Alanine via Pat4, periplasmatic (ALAPAT4tepp)
   L-alanine [periplasm] ⇌ L-alanine [cytosol]

39. L-arabinose diffusion extracellular to periplasm (ARAB_Ltex)
   L-arabinose [extracellular space] ⇌ L-arabinose [periplasm]

40. L-arabinose transport via ABC system, periplasmatic (ARBabcpp), EC 3.6.3.17
   L-arabinose [periplasm] + ATP [cytosol] + H2O [cytosol] → ADP [cytosol] + L-arabinose [cytosol] + H+ [cytosol] + phosphate [cytosol]

41. L-arabinose transport via proton symport, periplasmatic (ARBt2rpp)
   L-arabinose [periplasm] + H+ [periplasm] ⇌ L-arabinose [cytosol] + H+ [cytosol]

42. Arbutin diffusion extracellular to periplasm (ARBTtex)
   Arbutin [extracellular space] ⇌ Arbutin [periplasm]

43. arbutin transport via PEP:Pyr PTS, periplasmatic (ARBTptspp)
   Arbutin [periplasm] + Phosphoenolpyruvate [cytosol] → Arbutin 6-phosphate [cytosol] + Pyruvate [cytosol]

44. L-arginine diffusion extracellular to periplasm (ARG_Ltex)
   L-arginine [extracellular space] ⇌ L-arginine [periplasm]

45. Y+Lat2 Utilized Transport, periplasmatic (r1667pp)
   L-arginine [periplasm] + Ornithine [cytosol] ⇌ L-arginine [cytosol] + Ornithine [periplasm]

46. Ornithine diffusion extracellular to periplasm (ORNtex)
   Ornithine [extracellular space] ⇌ Ornithine [periplasm]

47. putrescine/ornithine antiporter, periplasmatic (PTRCORNt7pp)
   Ornithine [cytosol] + Putrescine [periplasm] ⇌ Ornithine [periplasm] + Putrescine [cytosol]

48. L-aspartate diffusion extracellular to periplasm (ASP_Ltex)
   L-aspartate [extracellular space] ⇌ L-aspartate [periplasm]

49. L-aspartate transport via ABC system, periplasmatic (ASPabcpp), EC 3.6.3.21
   L-aspartate [periplasm] + ATP [cytosol] + H2O [cytosol] → ADP [cytosol] + L-aspartate [cytosol] + H+ [cytosol] + phosphate [cytosol]

50. Aspartate transport via proton symport (2 H) irreversible, periplasmatic (ASPt2_2ipp)
   L-aspartate [periplasm] + 2 H+ [periplasm] → L-aspartate [cytosol] + 2 H+ [cytosol]

51. L-asparate transport via proton symport (3 H), periplasmatic (ASPt2_3pp)
   L-aspartate [periplasm] + 3 H+ [periplasm] → L-aspartate [cytosol] + 3 H+ [cytosol]

52. Benzamide transport via proton symport, periplasm (BZAMt2rpp)
   Benzamide [periplasm] + H+ [periplasm] ⇌ Benzamide [cytosol] + H+ [cytosol]

53. beta-glucuronidase reaction product export Benzoate, periplasmatic (BZtepp)
   benzoate [cytosol] → benzoate [periplasm]

54. benzoate diffusion extracellular to periplasm (BZtex)
   benzoate [extracellular space] ⇌ benzoate [periplasm]

55. chenodeoxycholate diffusion extracellular to periplasm (C02528tex)
   chenodeoxycholate [extracellular space] ⇌ chenodeoxycholate [periplasm]

56. calcium(2+) diffusion extracellular to periplasm (CA2tex), EC 3.6.3.8
   calcium(2+) [extracellular space] ⇌ calcium(2+) [periplasm]

57. Calcium transport via proton antiport, irreversible, periplasmatic (CAt4ipp)
   calcium(2+) [periplasm] + H+ [cytosol] → calcium(2+) [cytosol] + H+ [periplasm]

58. Cob(I)alamin diffusion extracellular to periplasm (CBL1tex)
   Cob(I)alamin [extracellular space] ⇌ Cob(I)alamin [periplasm]

59. Cob(1)alamin transport via ABC system, periplasmatic (CBL1abcpp), EC 3.6.3.33
   ATP [cytosol] + Cob(I)alamin [periplasm] + H2O [cytosol] → ADP [cytosol] + Cob(I)alamin [cytosol] + H+ [cytosol] + phosphate [cytosol]

60. Cob(II)alamin diffusion extracellular to periplasm (CBL2tex)
   Cob(II)alamin [extracellular space] ⇌ Cob(II)alamin [periplasm]

61. Cob(II)alamin transport via ABC system, periplasmatic (CBL2abcpp)
   ATP [cytosol] + Cob(II)alamin [periplasm] + H2O [cytosol] → ADP [cytosol] + Cob(II)alamin [cytosol] + H+ [cytosol] + phosphate [cytosol]

62. cadmium transport out via ABC system, periplasmatic (CD2abc1pp)
   ATP [cytosol] + Cadmium [cytosol] + H2O [cytosol] → ADP [cytosol] + Cadmium [periplasm] + H+ [cytosol] + phosphate [cytosol]

63. cadmium transport out via antiport, reversible, periplasmatic (CD2t6rpp)
   Cadmium [cytosol] + H+ [periplasm] + potassium [periplasm] ⇌ Cadmium [periplasm] + H+ [cytosol] + potassium [cytosol]

64. Cadmium diffusion extracellular to periplasm (CD2tex)
   Cadmium [extracellular space] ⇌ Cadmium [periplasm]

65. potassium transport via uniport reversible (facilitated diffusion), periplasmatic (Kt1rpp)
   potassium [periplasm] ⇌ potassium [cytosol]

66. potassium proton antiporter irreversible, periplasmatic (Kt3pp)
   H+ [periplasm] + potassium [cytosol] → H+ [cytosol] + potassium [periplasm]

67. potassium diffusion extracellular to periplasm (Ktex)
   potassium [extracellular space] ⇌ potassium [periplasm]

68. ZN2t4, periplasmatic (ZN2t4pp)
   H+ [periplasm] + potassium [periplasm] + Zinc [cytosol] ⇌ H+ [cytosol] + potassium [cytosol] + Zinc [periplasm]

69. Zinc diffusion extracellular to periplasm (ZN2tex)
   Zinc [extracellular space] ⇌ Zinc [periplasm]

70. zinc transport via ABC system, periplasmatic (ZNabcpp), EC 3.6.3.5
   ATP [cytosol] + H2O [cytosol] + Zinc [periplasm] → ADP [cytosol] + H+ [cytosol] + phosphate [cytosol] + Zinc [cytosol]

71. cellobiose diffusion extracellular to periplasm (CELLBtex)
   cellobiose [extracellular space] ⇌ cellobiose [periplasm]

72. cellobiose transport via PEPPyr PTS, periplasmatic (CELBptspp)
   cellobiose [periplasm] + Phosphoenolpyruvate [cytosol] → 6-Phospho-beta-D-glucosyl-(1,4)-D-glucose [cytosol] + Pyruvate [cytosol]

73. L-cysteinylglycine diffusion extracellular to periplasm (CGLYtex)
   L-cysteinylglycine [extracellular space] ⇌ L-cysteinylglycine [periplasm]

74. L-cysteinylglycine transport via ABC system, periplasmatic (CGLYabcpp)
   ATP [cytosol] + L-cysteinylglycine [periplasm] + H2O [cytosol] → ADP [cytosol] + L-cysteinylglycine [cytosol] + H+ [cytosol] + phosphate [cytosol]

75. Cholate diffusion extracellular to periplasm (CHOLATEtex)
   Cholate [extracellular space] ⇌ Cholate [periplasm]

76. Citrate diffusion extracellular to periplasm (CITtex)
   Citrate [extracellular space] ⇌ Citrate [periplasm]

77. Citrate transport via succinate antiport, periplasmatic (CITt7pp)
   Citrate [periplasm] + Succinate [cytosol] ⇌ Citrate [cytosol] + Succinate [periplasm]

78. succinate transport via proton symport (2 H), periplasmatic (SUCCt2_2pp)
   2 H+ [periplasm] + Succinate [periplasm] → 2 H+ [cytosol] + Succinate [cytosol]

79. Succinate transport via diffusion, periplasmatic (SUCCtpp)
   Succinate [cytosol] ⇌ Succinate [periplasm]

80. Succintate transport via proton symport (3 H), periplasmatic (SUCCt2_3pp)
   3 H+ [periplasm] + Succinate [periplasm] → 3 H+ [cytosol] + Succinate [cytosol]

81. Succinate diffusion extracellular to periplasm (SUCCtex)
   Succinate [extracellular space] ⇌ Succinate [periplasm]

82. iron (III) dicitrate transport via ABC system, periplasmatic (FEDCabcpp)
   ATP [cytosol] + 2 Citrate [periplasm] + Fe3+ [periplasm] + H2O [cytosol] → ADP [cytosol] + 2 Citrate [cytosol] + Fe3+ [cytosol] + H+ [cytosol] + phosphate [cytosol]

83. Chloride diffusion extracellular to periplasm (CLtex)
   Chloride [extracellular space] ⇌ Chloride [periplasm]

84. Major Facilitator(MFS) TCDB:2.A.1.14.6, periplasmatic (r2137pp)
   Chloride [periplasm] ⇌ Chloride [cytosol]

85. carbon dioxide diffusion extracellular to periplasm (CO2tex)
   CO2 [extracellular space] ⇌ CO2 [periplasm]

86. CO2 Transporter via Diffusion, periplasmatic (CO2tpp)
   CO2 [periplasm] ⇌ CO2 [cytosol]

87. Co2+ diffusion extracellular to periplasm (COBALT2tex)
   Co2+ [extracellular space] ⇌ Co2+ [periplasm]

88. cobalt transport in/out via permease (no H+), periplasmatic (COBALTt5pp)
   Co2+ [cytosol] ⇌ Co2+ [periplasm]

89. cytosine diffusion extracellular to periplasm (CSNtex)
   cytosine [extracellular space] ⇌ cytosine [periplasm]

90. cytosine transport in via proton symport, periplasmatic (CSNt2pp)
   cytosine [periplasm] + H+ [periplasm] → cytosine [cytosol] + H+ [cytosol]

91. Cu2+ diffusion extracellular to periplasm (CU2tex)
   Cu2+ [extracellular space] ⇌ Cu2+ [periplasm]

92. Copper transport via ABC system, periplasmatic (Cuabcpp)
   ATP [cytosol] + Cu2+ [periplasm] + H2O [cytosol] → ADP [cytosol] + Cu2+ [cytosol] + H+ [cytosol] + phosphate [cytosol]

93. Copper export via ATPase, periplasmatic (Cut1pp)
   ATP [cytosol] + Cu2+ [cytosol] + H2O [cytosol] → ADP [cytosol] + Cu2+ [periplasm] + H+ [cytosol] + phosphate [cytosol]

94. deoxycholic acid diffusion extracellular to periplasm (DCHACtex)
   deoxycholic acid [extracellular space] ⇌ deoxycholic acid [periplasm]

95. Gemcitabine diffusion extracellular to periplasm (DFDCYTDtex)
   Gemcitabine [extracellular space] ⇌ Gemcitabine [periplasm]

96. Cytidine Deaminase (Gemcitabine), periplasmatic (DFDCYTDDepp)
   Gemcitabine + H2O + H+ → 2,2-Difluorodeoxyuridine + Ammonium  (periplasm)

97. 2,2-Difluorodeoxyuridine diffusion extracellular to periplasm (DFDURItex)
   2,2-Difluorodeoxyuridine [extracellular space] ⇌ 2,2-Difluorodeoxyuridine [periplasm]

98. glycochenodeoxycholate diffusion extracellular to periplasm (DGCHOLtex)
   glycochenodeoxycholate [extracellular space] ⇌ glycochenodeoxycholate [periplasm]

99. Dimethyl sulfoxide diffusion extracellular to periplasm (DMSOtex)
   Dimethyl sulfoxide [extracellular space] ⇌ Dimethyl sulfoxide [periplasm]

100. Dimethyl sulfide diffusion extracellular to periplasm (DMStex)
   Dimethyl sulfide [extracellular space] ⇌ Dimethyl sulfide [periplasm]

101. 2-deoxy-D-ribose diffusion extracellular to periplasm (DRIBtex)
   2-deoxy-D-ribose [extracellular space] ⇌ 2-deoxy-D-ribose [periplasm]

102. Deoxyribose transport via ABC system, periplasmatic (DRIBabcpp)
   ATP [cytosol] + 2-deoxy-D-ribose [periplasm] + H2O [cytosol] → ADP [cytosol] + 2-deoxy-D-ribose [cytosol] + H+ [cytosol] + phosphate [cytosol]

103. ethanol diffusion extracellular to periplasm (ETOHtex)
   Ethanol [extracellular space] ⇌ Ethanol [periplasm]

104. ethanol reversible transport via proton symport, periplasmatic (ETOHt2rpp)
   Ethanol [periplasm] + H+ [periplasm] ⇌ Ethanol [cytosol] + H+ [cytosol]

105. 5-Fluorocytosine diffusion extracellular to periplasm (FCSNtex)
   5-Fluorocytosine [extracellular space] ⇌ 5-Fluorocytosine [periplasm]

106. 5-fluorocytosine transport via Faciliated Diffusion, periplasmatic (FCSNtpp)
   5-Fluorocytosine [periplasm] ⇌ 5-Fluorocytosine [cytosol]

107. Fe2+ diffusion extracellular to periplasm (FE2tex)
   Fe2+ [extracellular space] ⇌ Fe2+ [periplasm]

108. iron (II) transport via ABC system, periplasmatic (FE2abcpp)
   ATP [cytosol] + Fe2+ [periplasm] + H2O [cytosol] → ADP [cytosol] + Fe2+ [cytosol] + H+ [cytosol] + phosphate [cytosol]

109. Fe3+ diffusion extracellular to periplasm (FE3tex)
   Fe3+ [extracellular space] ⇌ Fe3+ [periplasm]

110. iron (III) transport via ABC system, periplasmatic (FE3abcpp), EC 3.6.3.30
   ATP [cytosol] + Fe3+ [periplasm] + H2O [cytosol] → ADP [cytosol] + Fe3+ [cytosol] + H+ [cytosol] + phosphate [cytosol]

111. iron III transport, periplasmatic (FE3t4pp)
   Fe3+ [periplasm] → Fe3+ [cytosol]

112. Ferrichrome diffusion extracellular to periplasm (FECRMtex)
   Ferrichrome [extracellular space] ⇌ Ferrichrome [periplasm]

113. Ferrichrome transport via ABC module, periplasmatic (FECRMabcpp), EC 3.6.3.34
   ATP [cytosol] + Ferrichrome [periplasm] + H2O [cytosol] → ADP [cytosol] + Ferrichrome [cytosol] + H+ [cytosol] + phosphate [cytosol]

114. Formate diffusion extracellular to periplasm (FORtex)
   Formate [extracellular space] ⇌ Formate [periplasm]

115. formate transport in via proton symport, periplasmatic (FORt2rpp)
   Formate [periplasm] + H+ [periplasm] ⇌ Formate [cytosol] + H+ [cytosol]

116. D-Fructose diffusion extracellular to periplasm (FRUtex)
   D-Fructose [extracellular space] ⇌ D-Fructose [periplasm]

117. D-fructose transport via PEP:Pyr PTS, periplasmatic (FRUptspp)
   D-Fructose [periplasm] + Phosphoenolpyruvate [cytosol] → D-Fructose 1-phosphate [cytosol] + Pyruvate [cytosol]

118. Transport of D-Fructose via Uniport, periplasmatic (FRUt1rpp)
   D-Fructose [periplasm] ⇌ D-Fructose [cytosol]

119. Fumarate diffusion extracellular to periplasm (FUMtex)
   Fumarate [extracellular space] ⇌ Fumarate [periplasm]

120. Fumarate transport via proton symport (2 H), periplasmatic (FUMt2_2pp)
   Fumarate [periplasm] + 2 H+ [periplasm] → Fumarate [cytosol] + 2 H+ [cytosol]

121. Fumarate transport via diffusion, periplasmatic (FUMtpp)
   Fumarate [cytosol] ⇌ Fumarate [periplasm]

122. galactitol diffusion extracellular to periplasm (GALTtex)
   galactitol [extracellular space] ⇌ galactitol [periplasm]

123. Galactitol transport via PEP:Pyr PTS, periplasmatic (GALTptspp)
   galactitol [periplasm] + Phosphoenolpyruvate [cytosol] → Galactitol 1-phosphate [cytosol] + Pyruvate [cytosol]

124. galacturonate transport in via proton symport, periplasmatic (GALURt2rpp)
   D-Galacturonate [cytosol] + H+ [cytosol] ⇌ D-Galacturonate [periplasm] + H+ [periplasm]

125. D-Galacturonate diffusion extracellular to periplasm (GALURtex)
   D-Galacturonate [extracellular space] ⇌ D-Galacturonate [periplasm]

126. D-Galactose diffusion extracellular to periplasm (GALtex)
   D-Galactose [extracellular space] ⇌ D-Galactose [periplasm]

127. D-galactose transport via ABC system, periplasmatic (GALabcpp), EC 3.6.3.17
   ATP [cytosol] + D-Galactose [periplasm] + H2O [cytosol] → ADP [cytosol] + D-Galactose [cytosol] + H+ [cytosol] + phosphate [cytosol]

128. D-Galactose Transport via Proton Symport, periplasmatic (GALt2_2pp)
   D-Galactose [periplasm] + 2 H+ [periplasm] ⇌ D-Galactose [cytosol] + 2 H+ [cytosol]

129. D-Glucosamine diffusion extracellular to periplasm (GAMtex)
   D-Glucosamine [extracellular space] ⇌ D-Glucosamine [periplasm]

130. D-glucosamine transport via PEP:Pyr PTS, periplasmatic (GAMptspp)
   D-Glucosamine [periplasm] + Phosphoenolpyruvate [cytosol] → D-Glucosamine 6-phosphate [cytosol] + Pyruvate [cytosol]

131. glycolaldehyde diffusion extracellular to periplasm (GCALDtex)
   glycolaldehyde [extracellular space] ⇌ glycolaldehyde [periplasm]

132. Glycoaldehydye reversible transport, periplasmatic (GCALDtpp)
   glycolaldehyde [periplasm] ⇌ glycolaldehyde [cytosol]

133. Glycocholate diffusion extracellular to periplasm (GCHOLAtex)
   glycocholate [extracellular space] ⇌ glycocholate [periplasm]

134. D-gluconate diffusion extracellular to periplasm (GLCNtex)
   D-gluconate [extracellular space] ⇌ D-gluconate [periplasm]

135. D-gluconate transport via proton symport, reversible, periplasmatic (GLCNt2rpp)
   D-gluconate [periplasm] + H+ [periplasm] ⇌ D-gluconate [cytosol] + H+ [cytosol]

136. D-glucuronate diffusion extracellular to periplasm (GLCURtex)
   D-glucuronate [extracellular space] ⇌ D-glucuronate [periplasm]

137. glucuronate transport in via proton symport, periplasmatic (GLCURt2rpp)
   D-glucuronate [periplasm] + H+ [periplasm] ⇌ D-glucuronate [cytosol] + H+ [cytosol]

138. D-glucose diffusion extracellular to periplasm (GLC_Dtex)
   D-glucose [extracellular space] ⇌ D-glucose [periplasm]

139. D-glucose transport via ABC system, periplasmatic (GLCabcpp), EC 3.6.3.17
   ATP [cytosol] + D-glucose [periplasm] + H2O [cytosol] → ADP [cytosol] + D-glucose [cytosol] + H+ [cytosol] + phosphate [cytosol]

140. D-glucose transport via PEP:Pyr PTS, periplasmatic (GLCptspp)
   D-glucose [periplasm] + Phosphoenolpyruvate [cytosol] → D-Glucose 6-phosphate [cytosol] + Pyruvate [cytosol]

141. L-glutamine diffusion extracellular to periplasm (GLN_Ltex)
   L-glutamine [extracellular space] ⇌ L-glutamine [periplasm]

142. L-glutamate diffusion extracellular to periplasm (GLU_Ltex)
   L-glutamate [extracellular space] ⇌ L-glutamate [periplasm]

143. L-glutamate transport via ABC system, periplasmatic (GLUabcpp), EC 3.6.3.21
   ATP [cytosol] + L-glutamate [periplasm] + H2O [cytosol] → ADP [cytosol] + L-glutamate [cytosol] + H+ [cytosol] + phosphate [cytosol]

144. Major Facilitator (Mfs) Tcdb:2.A.18.6.3, periplasmatic (r1144pp)
   L-glutamate [periplasm] + Sodium [periplasm] → L-glutamate [cytosol] + Sodium [cytosol]

145. Glycyl-L-asparagine diffusion extracellular to periplasm (GLYASNtex)
   Glycyl-L-asparagine [extracellular space] ⇌ Glycyl-L-asparagine [periplasm]

146. Glycyl-L-asparagine transport via ABC system, periplasmatic (GLYASNabcpp)
   ATP [cytosol] + Glycyl-L-asparagine [periplasm] + H2O [cytosol] → ADP [cytosol] + Glycyl-L-asparagine [cytosol] + H+ [cytosol] + phosphate [cytosol]

147. Glycyl-L-aspartate diffusion extracellular to periplasm (GLYASPtex)
   Glycyl-L-aspartate [extracellular space] ⇌ Glycyl-L-aspartate [periplasm]

148. Glycyl-L-aspartate transport via ABC system, periplasmatic (GLYASPabcpp)
   ATP [cytosol] + Glycyl-L-aspartate [periplasm] + H2O [cytosol] → ADP [cytosol] + Glycyl-L-aspartate [cytosol] + H+ [cytosol] + phosphate [cytosol]

149. glycine betaine diffusion extracellular to periplasm (GLYBtex)
   glycine betaine [extracellular space] ⇌ glycine betaine [periplasm]

150. Glycine betaine transport via ABC system, periplasmatic (GLYBabcpp)
   ATP [cytosol] + glycine betaine [periplasm] + H2O [cytosol] → ADP [cytosol] + glycine betaine [cytosol] + H+ [cytosol] + phosphate [cytosol]

151. Glycerol 3-phosphate diffusion extracellular to periplasm (GLYC3Ptex)
   Glycerol 3-phosphate [extracellular space] ⇌ Glycerol 3-phosphate [periplasm]

152. sn-Glycerol 3-phosphate transport via ABC system, periplasmatic (GLYC3Pabcpp), EC 3.6.3.20
   ATP [cytosol] + Glycerol 3-phosphate [periplasm] + H2O [cytosol] → ADP [cytosol] + Glycerol 3-phosphate [cytosol] + H+ [cytosol] + phosphate [cytosol]

153. glycerol-3-phosphate transport in via proton symport irreversible, periplasmatic (GLYC3Ptipp)
   Glycerol 3-phosphate [periplasm] + H+ [periplasm] → Glycerol 3-phosphate [cytosol] + H+ [cytosol]

154. Gly-Cys diffusion extracellular to periplasm (GLYCYStex)
   Gly-Cys [extracellular space] ⇌ Gly-Cys [periplasm]

155. Gly-Cys ABC transporter, periplasmatic (GLYCYSabcpp)
   ATP [cytosol] + Gly-Cys [periplasm] + H2O [cytosol] → ADP [cytosol] + Gly-Cys [cytosol] + H+ [cytosol] + phosphate [cytosol]

156. Glycerol diffusion extracellular to periplasm (GLYCtex)
   Glycerol [extracellular space] ⇌ Glycerol [periplasm]

157. Glycerol Transport via Channel, periplasmatic (GLYCtpp)
   Glycerol [cytosol] ⇌ Glycerol [periplasm]

158. Glycyl-L-glutamine diffusion extracellular to periplasm (GLYGLNtex)
   Glycyl-L-glutamine [extracellular space] ⇌ Glycyl-L-glutamine [periplasm]

159. Glycyl-L-glutamine transport via ABC system, periplasmatic (GLYGLNabcpp)
   ATP [cytosol] + Glycyl-L-glutamine [periplasm] + H2O [cytosol] → ADP [cytosol] + Glycyl-L-glutamine [cytosol] + H+ [cytosol] + phosphate [cytosol]

160. Glycyl-L-glutamate diffusion extracellular to periplasm (GLYGLUtex)
   Glycyl-L-glutamate [extracellular space] ⇌ Glycyl-L-glutamate [periplasm]

161. Glycyl-L-glutamate transport via ABC system, periplasmatic (GLYGLUabcpp)
   ATP [cytosol] + Glycyl-L-glutamate [periplasm] + H2O [cytosol] → ADP [cytosol] + Glycyl-L-glutamate [cytosol] + H+ [cytosol] + phosphate [cytosol]

162. Glycylleucine diffusion extracellular to periplasm (GLYLEUtex)
   Glycylleucine [extracellular space] ⇌ Glycylleucine [periplasm]

163. Transport of Glycylleucine by the Apical Pept1 Amino Acid Transporters, periplasmatic (GLYLEUPEPT1tcpp)
   Glycylleucine [periplasm] + H+ [periplasm] → Glycylleucine [cytosol] + H+ [cytosol]

164. Glycyl-L-methionine diffusion extracellular to periplasm (GLYMETtex)
   Glycyl-L-methionine [extracellular space] ⇌ Glycyl-L-methionine [periplasm]

165. Glycyl-L-methionine transport via ABC system, periplasmatic (GLYMETabcpp)
   ATP [cytosol] + Glycyl-L-methionine [periplasm] + H2O [cytosol] → ADP [cytosol] + Glycyl-L-methionine [cytosol] + H+ [cytosol] + phosphate [cytosol]

166. Glycylphenylalanine diffusion extracellular to periplasm (GLYPHEtex)
   Glycylphenylalanine [extracellular space] ⇌ Glycylphenylalanine [periplasm]

167. Glycyl-L-phenylalanine transport via ABC system, periplasmatic (GLYPHEabcpp)
   ATP [cytosol] + Glycylphenylalanine [periplasm] + H2O [cytosol] → ADP [cytosol] + Glycylphenylalanine [cytosol] + H+ [cytosol] + phosphate [cytosol]